# Biosynthesis of amino acids - Zygosaccharomyces rouxii
KEGG pathway zro01230
Organism: Zygosaccharomyces rouxii (Eukaryotes > Fungi > Ascomycetes > Saccharomycetes)
The steps and any description are KEGG's general ones. This genome's genes are matched to them by orthology.
Class: Pathway map

This map presents a modular architecture of the biosynthesis pathways of twenty amino acids, which may be viewed as consisting of the core part and its extensions. The core part is the KEGG module for conversion of three-carbon compounds from glyceraldehyde-3P to pyruvate, together with the pathways around serine and glycine. This KEGG module is the most conserved one in the KEGG MODULE database and is found in almost all the completely sequenced genomes. The extensions are the pathways containing the reaction modules RM001, RM033, RM032, and RM002 for biosynthesis of branched-chain amino acids (left) and basic amino acids (bottom), and the pathways for biosynthesis of histidine and aromatic amino acids (top right). It is interesting to note that the so-called essential amino acids that cannot be synthesized in human and other organisms generally appear in these extensions. Furthermore, the bottom extension of basic amino acids appears to be most divergent containing multiple pathways for lysine biosynthesis and multiple gene sets for arginine biosynthesis.

[Valine/isoleucine biosynthesis, pyruvate => valine / 2-oxobutanoate => isoleucine (module M00019, complete in this genome)]
(1) Pyruvate => (S)-2-Acetolactate. (S)-2-Acetolactate + CO2 <=> 2 Pyruvate (R00226, EC 2.2.1.6). Catalysed by acetolactate synthase I/II/III large subunit: ZYRO0G19954g; acetolactate synthase I/III small subunit: ZYRO0E04994g.
(2) (S)-2-Acetolactate <=> 3-Hydroxy-3-methyl-2-oxobutanoic acid (R05071, EC 1.1.1.86). Catalysed by ketol-acid reductoisomerase: ZYRO0B08118g.
(3) 3-Hydroxy-3-methyl-2-oxobutanoic acid => (R)-2,3-Dihydroxy-3-methylbutanoate. (R)-2,3-Dihydroxy-3-methylbutanoate + NADP+ <=> 3-Hydroxy-3-methyl-2-oxobutanoic acid + NADPH + H+ (R04440, EC 1.1.1.86). Catalysed by ketol-acid reductoisomerase: ZYRO0B08118g.
  Alternative to steps 2-3: (S)-2-Acetolactate => (R)-2,3-Dihydroxy-3-methylbutanoate. (R)-2,3-Dihydroxy-3-methylbutanoate + NADP+ <=> (S)-2-Acetolactate + NADPH + H+ (R04439, EC 1.1.1.86). Catalysed by ketol-acid reductoisomerase: ZYRO0B08118g.
(4) (R)-2,3-Dihydroxy-3-methylbutanoate => 3-Methyl-2-oxobutanoic acid. (R)-2,3-Dihydroxy-3-methylbutanoate <=> 3-Methyl-2-oxobutanoic acid + H2O (R04441, EC 4.2.1.9). Catalysed by dihydroxy-acid dehydratase: ZYRO0B15356g, ZYRO0G11638g.
(5) 3-Methyl-2-oxobutanoic acid <=> L-Valine. L-Valine + 2-Oxoglutarate <=> 3-Methyl-2-oxobutanoic acid + L-Glutamate (R01214, EC 2.6.1.42). Catalysed by branched-chain amino acid aminotransferase: ZYRO0G00396g.
(6) New starting compound: 2-Oxobutanoate => (S)-2-Aceto-2-hydroxybutanoate. Pyruvate + 2-Oxobutanoate <=> (S)-2-Aceto-2-hydroxybutanoate + CO2 (R08648, EC 2.2.1.6). Catalysed by acetolactate synthase I/II/III large subunit: ZYRO0G19954g; acetolactate synthase I/III small subunit: ZYRO0E04994g.
(7) (S)-2-Aceto-2-hydroxybutanoate <=> (R)-3-Hydroxy-3-methyl-2-oxopentanoate (R05069, EC 1.1.1.86). Catalysed by ketol-acid reductoisomerase: ZYRO0B08118g.
(8) (R)-3-Hydroxy-3-methyl-2-oxopentanoate => (R)-2,3-Dihydroxy-3-methylpentanoate. (R)-2,3-Dihydroxy-3-methylpentanoate + NADP+ <=> (R)-3-Hydroxy-3-methyl-2-oxopentanoate + NADPH + H+ (R05068, EC 1.1.1.86). Catalysed by ketol-acid reductoisomerase: ZYRO0B08118g.
(9) (R)-2,3-Dihydroxy-3-methylpentanoate => (S)-3-Methyl-2-oxopentanoic acid. (R)-2,3-Dihydroxy-3-methylpentanoate <=> (S)-3-Methyl-2-oxopentanoic acid + H2O (R05070, EC 4.2.1.9). Catalysed by dihydroxy-acid dehydratase: ZYRO0B15356g, ZYRO0G11638g.
(10) (S)-3-Methyl-2-oxopentanoic acid <=> L-Isoleucine. L-Isoleucine + 2-Oxoglutarate <=> (S)-3-Methyl-2-oxopentanoic acid + L-Glutamate (R02199, EC 2.6.1.42). Catalysed by branched-chain amino acid aminotransferase: ZYRO0G00396g.

[Methionine biosynthesis, aspartate => homoserine => methionine (module M00017, complete in this genome)]
(1) L-Aspartate => 4-Phospho-L-aspartate. ATP + L-Aspartate <=> ADP + 4-Phospho-L-aspartate (R00480, EC 2.7.2.4). Catalysed by aspartate kinase: ZYRO0D16632g.
(2) 4-Phospho-L-aspartate => L-Aspartate 4-semialdehyde. L-Aspartate 4-semialdehyde + Orthophosphate + NADP+ <=> 4-Phospho-L-aspartate + NADPH + H+ (R02291, EC 1.2.1.11). Catalysed by aspartate-semialdehyde dehydrogenase: ZYRO0F13750g.
(3) L-Aspartate 4-semialdehyde => L-Homoserine. L-Homoserine + NAD+ <=> L-Aspartate 4-semialdehyde + NADH + H+ (R01773, EC 1.1.1.3). Catalysed by homoserine dehydrogenase: ZYRO0B08756g. Alternatively: L-Homoserine + NADP+ <=> L-Aspartate 4-semialdehyde + NADPH + H+ (R01775, EC 1.1.1.3). Catalysed by homoserine dehydrogenase: ZYRO0B08756g.
(4) L-Homoserine => O-Succinyl-L-homoserine. Succinyl-CoA + L-Homoserine <=> CoA + O-Succinyl-L-homoserine (R01777, EC 2.3.1.46). Catalysed by homoserine O-acetyltransferase/O-succinyltransferase: ZYRO0F17028g.
(5) O-Succinyl-L-homoserine => L-Cystathionine. O-Succinyl-L-homoserine + L-Cysteine <=> L-Cystathionine + Succinate (R03260, EC 2.5.1.48). Catalysed by cystathionine gamma-synthase: ZYRO0B08338g.
(6) From the product of step 3: L-Homoserine => O-Phospho-L-homoserine. ATP + L-Homoserine <=> ADP + O-Phospho-L-homoserine (R01771, EC 2.7.1.39). Catalysed by homoserine kinase: ZYRO0G15994g.
(7) O-Phospho-L-homoserine => L-Cystathionine. Reaction R13363. No gene is listed for this step.
(8) L-Cystathionine => L-Homocysteine. L-Cystathionine + H2O <=> L-Homocysteine + Ammonia + Pyruvate (R01286, EC 4.4.1.13). Catalysed by cysteine-S-conjugate beta-lyase: ZYRO0G19162g.
(9) L-Homocysteine => L-Methionine. 5-Methyltetrahydropteroyltri-L-glutamate + L-Homocysteine <=> Tetrahydropteroyltri-L-glutamate + L-Methionine (R04405, EC 2.1.1.14). Catalysed by 5-methyltetrahydropteroyltriglutamate--homocysteine methyltransferase: ZYRO0B03036g.

[Histidine biosynthesis, PRPP => histidine (module M00026, complete in this genome)]
(1) 5-Phospho-alpha-D-ribose 1-diphosphate => 1-(5-Phospho-D-ribosyl)-ATP. 1-(5-Phospho-D-ribosyl)-ATP + Diphosphate <=> ATP + 5-Phospho-alpha-D-ribose 1-diphosphate (R01071, EC 2.4.2.17). Catalysed by ATP phosphoribosyltransferase: ZYRO0D16764g.
(2) 1-(5-Phospho-D-ribosyl)-ATP => Phosphoribosyl-AMP. 1-(5-Phospho-D-ribosyl)-ATP + H2O <=> Phosphoribosyl-AMP + Diphosphate (R04035, EC 3.6.1.31). Catalysed by phosphoribosyl-ATP pyrophosphohydrolase / phosphoribosyl-AMP cyclohydrolase / histidinol dehydrogenase: ZYRO0F17578g.
(3) Phosphoribosyl-AMP => 5-(5-Phospho-D-ribosylaminoformimino)-1-(5-phosphoribosyl)-imidazole-4-carboxamide. Phosphoribosyl-AMP + H2O <=> 5-(5-Phospho-D-ribosylaminoformimino)-1-(5-phosphoribosyl)-imidazole-4-carboxamide (R04037, EC 3.5.4.19). Catalysed by phosphoribosyl-ATP pyrophosphohydrolase / phosphoribosyl-AMP cyclohydrolase / histidinol dehydrogenase: ZYRO0F17578g.
(4) 5-(5-Phospho-D-ribosylaminoformimino)-1-(5-phosphoribosyl)-imidazole-4-carboxamide <=> N-(5'-Phospho-D-1'-ribulosylformimino)-5-amino-1-(5''-phospho-D-ribosyl)-4-imidazolecarboxamide (R04640, EC 5.3.1.16). Catalysed by phosphoribosylformimino-5-aminoimidazole carboxamide ribotide isomerase: ZYRO0D15774g.
(5) N-(5'-Phospho-D-1'-ribulosylformimino)-5-amino-1-(5''-phospho-D-ribosyl)-4-imidazolecarboxamide => D-erythro-1-(Imidazol-4-yl)glycerol 3-phosphate. N-(5'-Phospho-D-1'-ribulosylformimino)-5-amino-1-(5''-phospho-D-ribosyl)-4-imidazolecarboxamide + L-Glutamine <=> D-erythro-1-(Imidazol-4-yl)glycerol 3-phosphate + 1-(5'-Phosphoribosyl)-5-amino-4-imidazolecarboxamide + L-Glutamate (R04558, EC 4.3.2.10). Catalysed by imidazole glycerol-phosphate synthase: ZYRO0G21978g.
(6) D-erythro-1-(Imidazol-4-yl)glycerol 3-phosphate => 3-(Imidazol-4-yl)-2-oxopropyl phosphate. D-erythro-1-(Imidazol-4-yl)glycerol 3-phosphate <=> 3-(Imidazol-4-yl)-2-oxopropyl phosphate + H2O (R03457, EC 4.2.1.19). Catalysed by imidazoleglycerol-phosphate dehydratase: ZYRO0F10890g.
(7) 3-(Imidazol-4-yl)-2-oxopropyl phosphate => L-Histidinol phosphate. L-Histidinol phosphate + 2-Oxoglutarate <=> 3-(Imidazol-4-yl)-2-oxopropyl phosphate + L-Glutamate (R03243, EC 2.6.1.9). Catalysed by histidinol-phosphate aminotransferase: ZYRO0A01672g.
(8) L-Histidinol phosphate => L-Histidinol. L-Histidinol phosphate + H2O <=> L-Histidinol + Orthophosphate (R03013, EC 3.1.3.15). Catalysed by histidinol-phosphatase (PHP family): ZYRO0G00682g.
(9) L-Histidinol => L-Histidinal. L-Histidinol + NAD+ <=> L-Histidinal + NADH + H+ (R03012, EC 1.1.1.23). Catalysed by phosphoribosyl-ATP pyrophosphohydrolase / phosphoribosyl-AMP cyclohydrolase / histidinol dehydrogenase: ZYRO0F17578g.
(10) L-Histidinal => L-Histidine. L-Histidinal + H2O + NAD+ <=> L-Histidine + NADH + H+ (R01163, EC 1.1.1.23). Catalysed by phosphoribosyl-ATP pyrophosphohydrolase / phosphoribosyl-AMP cyclohydrolase / histidinol dehydrogenase: ZYRO0F17578g.

[Shikimate pathway, phosphoenolpyruvate + erythrose-4P => chorismate (module M00022, complete in this genome)]
(1) Phosphoenolpyruvate + D-Erythrose 4-phosphate => 2-Dehydro-3-deoxy-D-arabino-heptonate 7-phosphate. Phosphoenolpyruvate + D-Erythrose 4-phosphate + H2O <=> 2-Dehydro-3-deoxy-D-arabino-heptonate 7-phosphate + Orthophosphate (R01826, EC 2.5.1.54). Catalysed by 3-deoxy-7-phosphoheptulonate synthase: ZYRO0F01320g, ZYRO0G22000g.
(2) 2-Dehydro-3-deoxy-D-arabino-heptonate 7-phosphate => 3-Dehydroquinate. 2-Dehydro-3-deoxy-D-arabino-heptonate 7-phosphate <=> 3-Dehydroquinate + Orthophosphate (R03083, EC 4.2.3.4). Catalysed by pentafunctional AROM polypeptide: ZYRO0D06578g.
(3) 3-Dehydroquinate => 3-Dehydroshikimate. 3-Dehydroquinate <=> 3-Dehydroshikimate + H2O (R03084, EC 4.2.1.10). Catalysed by pentafunctional AROM polypeptide: ZYRO0D06578g.
(4) 3-Dehydroshikimate => Shikimate. Shikimate + NADP+ <=> 3-Dehydroshikimate + NADPH + H+ (R02413, EC 1.1.1.25). Catalysed by pentafunctional AROM polypeptide: ZYRO0D06578g.
(5) Shikimate => Shikimate 3-phosphate. ATP + Shikimate <=> ADP + Shikimate 3-phosphate (R02412, EC 2.7.1.71). Catalysed by pentafunctional AROM polypeptide: ZYRO0D06578g.
(6) Shikimate 3-phosphate => 5-O-(1-Carboxyvinyl)-3-phosphoshikimate. Phosphoenolpyruvate + Shikimate 3-phosphate <=> Orthophosphate + 5-O-(1-Carboxyvinyl)-3-phosphoshikimate (R03460, EC 2.5.1.19). Catalysed by pentafunctional AROM polypeptide: ZYRO0D06578g.
(7) 5-O-(1-Carboxyvinyl)-3-phosphoshikimate => Chorismate. 5-O-(1-Carboxyvinyl)-3-phosphoshikimate <=> Chorismate + Orthophosphate (R01714, EC 4.2.3.5). Catalysed by chorismate synthase: ZYRO0A02640g.

[Lysine biosynthesis, AAA pathway, 2-oxoglutarate => 2-aminoadipate => lysine (module M00030, complete in this genome)]
(1) 2-Oxoglutarate + Acetyl-CoA => (R)-2-Hydroxybutane-1,2,4-tricarboxylate. Acetyl-CoA + H2O + 2-Oxoglutarate <=> (R)-2-Hydroxybutane-1,2,4-tricarboxylate + CoA (R00271, EC 2.3.3.14). Catalysed by homocitrate synthase: ZYRO0A13222g, ZYRO0C09416g.
(2) (R)-2-Hydroxybutane-1,2,4-tricarboxylate => (Z)-But-1-ene-1,2,4-tricarboxylate. (R)-2-Hydroxybutane-1,2,4-tricarboxylate <=> (Z)-But-1-ene-1,2,4-tricarboxylate + H2O (R03444, EC 4.2.1.-). Catalysed by homoaconitase: ZYRO0C17974g.
(3) (Z)-But-1-ene-1,2,4-tricarboxylate => Homoisocitrate. Homoisocitrate <=> (Z)-But-1-ene-1,2,4-tricarboxylate + H2O (R04371, EC 4.2.1.36). Catalysed by homoaconitate hydratase: ZYRO0A10076g.
(4) Homoisocitrate => 2-Oxoadipate. Homoisocitrate + NAD+ <=> 2-Oxoadipate + CO2 + NADH + H+ (R01934, EC 1.1.1.87). Catalysed by homoisocitrate dehydrogenase: ZYRO0A01914g.
(5) 2-Oxoadipate <=> L-2-Aminoadipate. L-2-Aminoadipate + 2-Oxoglutarate <=> 2-Oxoadipate + L-Glutamate (R01939, EC 2.6.1.39). Catalysed by aromatic amino acid aminotransferase I / 2-aminoadipate transaminase: ZYRO0C06028g.
(6) L-2-Aminoadipate => L-2-Aminoadipate adenylate. L-2-Aminoadipate + ATP <=> L-2-Aminoadipate adenylate + Diphosphate (R03098, EC 1.2.1.95). Catalysed by L-2-aminoadipate reductase: ZYRO0C16566g.
(7) L-2-Aminoadipate adenylate => alpha-Aminoadipoyl-S-acyl enzyme. L-2-Aminoadipate adenylate + Holo-Lys2 <=> alpha-Aminoadipoyl-S-acyl enzyme + AMP (R04863, EC 1.2.1.95). Catalysed by L-2-aminoadipate reductase: ZYRO0C16566g.
(8) alpha-Aminoadipoyl-S-acyl enzyme => L-2-Aminoadipate 6-semialdehyde. alpha-Aminoadipoyl-S-acyl enzyme + NADPH + H+ <=> L-2-Aminoadipate 6-semialdehyde + Holo-Lys2 + NADP+ (R04390, EC 1.2.1.95). Catalysed by L-2-aminoadipate reductase: ZYRO0C16566g.
(9) L-2-Aminoadipate 6-semialdehyde => N6-(L-1,3-Dicarboxypropyl)-L-lysine. N6-(L-1,3-Dicarboxypropyl)-L-lysine + NADP+ + H2O <=> L-Glutamate + L-2-Aminoadipate 6-semialdehyde + NADPH + H+ (R02315, EC 1.5.1.10). Catalysed by saccharopine dehydrogenase (NADP+, L-glutamate forming): ZYRO0D17578g.
(10) N6-(L-1,3-Dicarboxypropyl)-L-lysine => L-Lysine. N6-(L-1,3-Dicarboxypropyl)-L-lysine + NAD+ + H2O <=> L-Lysine + 2-Oxoglutarate + NADH + H+ (R00715, EC 1.5.1.7). Catalysed by saccharopine dehydrogenase (NAD+, L-lysine forming): ZYRO0D00594g.

[Tryptophan biosynthesis, chorismate => tryptophan (module M00023, complete in this genome)]
(1) Chorismate => Anthranilate. Chorismate + Ammonia <=> Anthranilate + Pyruvate + H2O (R00985, EC 4.1.3.27). Catalysed by anthranilate synthase / indole-3-glycerol phosphate synthase: ZYRO0G02376g; anthranilate synthase component I: ZYRO0B02970g. Alternatively: Chorismate + L-Glutamine <=> Anthranilate + Pyruvate + L-Glutamate (R00986, EC 4.1.3.27). Catalysed by anthranilate synthase / indole-3-glycerol phosphate synthase: ZYRO0G02376g; anthranilate synthase component I: ZYRO0B02970g.
(2) Anthranilate => N-(5-Phospho-D-ribosyl)anthranilate. N-(5-Phospho-D-ribosyl)anthranilate + Diphosphate <=> Anthranilate + 5-Phospho-alpha-D-ribose 1-diphosphate (R01073, EC 2.4.2.18). Catalysed by anthranilate phosphoribosyltransferase: ZYRO0F09548g.
(3) N-(5-Phospho-D-ribosyl)anthranilate <=> 1-(2-Carboxyphenylamino)-1-deoxy-D-ribulose 5-phosphate (R03509, EC 5.3.1.24). Catalysed by phosphoribosylanthranilate isomerase: ZYRO0A04840g.
(4) 1-(2-Carboxyphenylamino)-1-deoxy-D-ribulose 5-phosphate => Indoleglycerol phosphate. 1-(2-Carboxyphenylamino)-1-deoxy-D-ribulose 5-phosphate <=> Indoleglycerol phosphate + CO2 + H2O (R03508, EC 4.1.1.48). Catalysed by anthranilate synthase / indole-3-glycerol phosphate synthase: ZYRO0G02376g.
(5) Indoleglycerol phosphate => L-Tryptophan. L-Serine + Indoleglycerol phosphate <=> L-Tryptophan + D-Glyceraldehyde 3-phosphate + H2O (R02722, EC 4.2.1.20). Catalysed by tryptophan synthase: ZYRO0G09746g.

[Glycolysis, core module involving three-carbon compounds (module M00002, complete in this genome)]
(1) Glycerone phosphate <=> D-Glyceraldehyde 3-phosphate. D-Glyceraldehyde 3-phosphate <=> Glycerone phosphate (R01015, EC 5.3.1.1). Catalysed by triosephosphate isomerase (TIM): ZYRO0G12408g.
(2) D-Glyceraldehyde 3-phosphate <=> 3-Phospho-D-glyceroyl phosphate. D-Glyceraldehyde 3-phosphate + Orthophosphate + NAD+ <=> 3-Phospho-D-glyceroyl phosphate + NADH + H+ (R01061, EC 1.2.1.12). Catalysed by glyceraldehyde 3-phosphate dehydrogenase (phosphorylating): ZYRO0G12012g.
(3) 3-Phospho-D-glyceroyl phosphate <=> 3-Phospho-D-glycerate. ATP + 3-Phospho-D-glycerate <=> ADP + 3-Phospho-D-glyceroyl phosphate (R01512, EC 2.7.2.3). Catalysed by phosphoglycerate kinase: ZYRO0E04070g.
(4) 3-Phospho-D-glycerate <=> 2-Phospho-D-glycerate. 2-Phospho-D-glycerate <=> 3-Phospho-D-glycerate (R01518, EC 5.4.2.11). Catalysed by 2,3-bisphosphoglycerate-dependent phosphoglycerate mutase: ZYRO0A05324g, ZYRO0C10824g.
(5) 2-Phospho-D-glycerate <=> Phosphoenolpyruvate. 2-Phospho-D-glycerate <=> Phosphoenolpyruvate + H2O (R00658, EC 4.2.1.11). Catalysed by enolase 1/2/3: ZYRO0C11814g.
(6) Phosphoenolpyruvate => Pyruvate. ATP + Pyruvate <=> ADP + Phosphoenolpyruvate (R00200, EC 2.7.1.40). Catalysed by pyruvate kinase: ZYRO0D04686g.

[Ornithine biosynthesis, glutamate => ornithine (module M00028, complete in this genome)]
(1) L-Glutamate => N-Acetyl-L-glutamate. Acetyl-CoA + L-Glutamate <=> CoA + N-Acetyl-L-glutamate (R00259, EC 2.3.1.1). Catalysed by amino-acid N-acetyltransferase: ZYRO0G21142g; glutamate N-acetyltransferase / amino-acid N-acetyltransferase: ZYRO0E01232g.
(2) N-Acetyl-L-glutamate => N-Acetyl-L-glutamate 5-phosphate. ATP + N-Acetyl-L-glutamate <=> ADP + N-Acetyl-L-glutamate 5-phosphate (R02649, EC 2.7.2.8). Catalysed by N-acetyl-gamma-glutamyl-phosphate reductase / acetylglutamate kinase: ZYRO0C08404g.
(3) N-Acetyl-L-glutamate 5-phosphate => N-Acetyl-L-glutamate 5-semialdehyde. N-Acetyl-L-glutamate 5-semialdehyde + Orthophosphate + NADP+ <=> N-Acetyl-L-glutamate 5-phosphate + NADPH + H+ (R03443, EC 1.2.1.38). Catalysed by N-acetyl-gamma-glutamyl-phosphate reductase / acetylglutamate kinase: ZYRO0C08404g.
(4) N-Acetyl-L-glutamate 5-semialdehyde => N-Acetylornithine. N-Acetylornithine + 2-Oxoglutarate <=> N-Acetyl-L-glutamate 5-semialdehyde + L-Glutamate (R02283, EC 2.6.1.11). Catalysed by acetylornithine aminotransferase: ZYRO0C03300g.
(5) N-Acetylornithine => L-Ornithine. N-Acetylornithine + L-Glutamate <=> L-Ornithine + N-Acetyl-L-glutamate (R02282, EC 2.3.1.35). Catalysed by glutamate N-acetyltransferase / amino-acid N-acetyltransferase: ZYRO0E01232g.

[Pentose phosphate pathway, non-oxidative phase, fructose-6P => ribose-5P (module M00007, complete in this genome)]
(1) D-Fructose 6-phosphate + D-Glyceraldehyde 3-phosphate <=> D-Erythrose 4-phosphate + D-Xylulose 5-phosphate (R01067, EC 2.2.1.1). Catalysed by transketolase: ZYRO0C16632g.
(2) D-Erythrose 4-phosphate + D-Fructose 6-phosphate <=> Sedoheptulose 7-phosphate + D-Glyceraldehyde 3-phosphate. Sedoheptulose 7-phosphate + D-Glyceraldehyde 3-phosphate <=> D-Erythrose 4-phosphate + D-Fructose 6-phosphate (R08575, EC 2.2.1.2). Catalysed by transaldolase: ZYRO0A12914g.
(3) Sedoheptulose 7-phosphate + D-Glyceraldehyde 3-phosphate <=> D-Ribose 5-phosphate + D-Xylulose 5-phosphate (R01641, EC 2.2.1.1). Catalysed by transketolase: ZYRO0C16632g.
(4) D-Xylulose 5-phosphate <=> D-Ribulose 5-phosphate. D-Ribulose 5-phosphate <=> D-Xylulose 5-phosphate (R01529, EC 5.1.3.1). Catalysed by ribulose-phosphate 3-epimerase: ZYRO0D03520g.
(5) D-Ribulose 5-phosphate <=> D-Ribose 5-phosphate. D-Ribose 5-phosphate <=> D-Ribulose 5-phosphate (R01056, EC 5.3.1.6). Catalysed by ribose 5-phosphate isomerase A: ZYRO0E02068g.

[Citrate cycle, first carbon oxidation, oxaloacetate => 2-oxoglutarate (module M00010, complete in this genome)]
(1) Oxaloacetate + Acetyl-CoA => Citrate. Citrate + CoA <=> Acetyl-CoA + H2O + Oxaloacetate (R00351, EC 2.3.3.1). Catalysed by citrate synthase: ZYRO0E04290g, ZYRO0F04444g.
(2) Citrate => Isocitrate. Citrate <=> cis-Aconitate + H2O (R01325, EC 4.2.1.3). Catalysed by aconitate hydratase: ZYRO0G22154g. Then: Isocitrate <=> cis-Aconitate + H2O (R01900, EC 4.2.1.3). Catalysed by aconitate hydratase: ZYRO0G22154g. Alternatively: Citrate <=> Isocitrate (R01324, EC 4.2.1.3). Catalysed by aconitate hydratase: ZYRO0G22154g.
(3) Isocitrate => 2-Oxoglutarate. Isocitrate + NADP+ <=> Oxalosuccinate + NADPH + H+ (R01899, EC 1.1.1.42). Catalysed by isocitrate dehydrogenase: ZYRO0B12496g, ZYRO0E05016g. Then: Oxalosuccinate <=> 2-Oxoglutarate + CO2 (R00268, EC 1.1.1.42). Catalysed by isocitrate dehydrogenase: ZYRO0B12496g, ZYRO0E05016g. Alternatively: Isocitrate + NADP+ <=> 2-Oxoglutarate + CO2 + NADPH + H+ (R00267, EC 1.1.1.42). Catalysed by isocitrate dehydrogenase: ZYRO0B12496g, ZYRO0E05016g. Alternatively: Isocitrate + NAD+ <=> 2-Oxoglutarate + CO2 + NADH + H+ (R00709, EC 1.1.1.41). Catalysed by isocitrate dehydrogenase (NAD+): ZYRO0D02838g, ZYRO0D11220g.

[Serine biosynthesis, glycerate-3P => serine (module M00020, complete in this genome)]
(1) 3-Phospho-D-glycerate <=> 3-Phosphonooxypyruvate. 3-Phospho-D-glycerate + NAD+ <=> 3-Phosphonooxypyruvate + NADH + H+ (R01513, EC 1.1.1.95). Catalysed by D-3-phosphoglycerate dehydrogenase / 2-oxoglutarate reductase: ZYRO0C08932g.
(2) 3-Phosphonooxypyruvate <=> O-Phospho-L-serine. O-Phospho-L-serine + 2-Oxoglutarate <=> 3-Phosphonooxypyruvate + L-Glutamate (R04173, EC 2.6.1.52). Catalysed by phosphoserine aminotransferase: ZYRO0D14652g.
(3) O-Phospho-L-serine => L-Serine. O-Phospho-L-serine + H2O <=> L-Serine + Orthophosphate (R00582, EC 3.1.3.3). Catalysed by phosphoserine phosphatase: ZYRO0F01672g.

[Phenylalanine biosynthesis, chorismate => phenylpyruvate => phenylalanine (module M00024, complete in this genome)]
(1) Chorismate <=> Prephenate (R01715, EC 5.4.99.5). Catalysed by chorismate mutase: ZYRO0C16104g.
(2) Prephenate => Phenylpyruvate. Prephenate <=> Phenylpyruvate + H2O + CO2 (R01373, EC 4.2.1.51). Catalysed by prephenate dehydratase: ZYRO0C03036g.
(3) Phenylpyruvate => L-Phenylalanine. L-Phenylalanine + 2-Oxoglutarate <=> Phenylpyruvate + L-Glutamate (R00694, EC 2.6.1.1, 2.6.1.5, 2.6.1.57, 2.6.1.9). Catalysed by histidinol-phosphate aminotransferase: ZYRO0A01672g; aromatic amino acid aminotransferase I / 2-aminoadipate transaminase: ZYRO0C06028g; aspartate aminotransferase, cytoplasmic: ZYRO0B09350g; aspartate aminotransferase, mitochondrial: ZYRO0G03278g.

[Tyrosine biosynthesis, chorismate => HPP => tyrosine (module M00025, complete in this genome)]
(1) Chorismate => Prephenate. Reaction R01715 (ZYRO0C16104g), as in step 1 of module M00024.
(2) Prephenate => 3-(4-Hydroxyphenyl)pyruvate. Prephenate + NADP+ <=> 3-(4-Hydroxyphenyl)pyruvate + CO2 + NADPH + H+ (R01730, EC 1.3.1.13). Catalysed by prephenate dehydrogenase (NADP+): ZYRO0A10384g.
(3) 3-(4-Hydroxyphenyl)pyruvate => L-Tyrosine. L-Tyrosine + 2-Oxoglutarate <=> 3-(4-Hydroxyphenyl)pyruvate + L-Glutamate (R00734, EC 2.6.1.1, 2.6.1.5, 2.6.1.57, 2.6.1.9). Catalysed by histidinol-phosphate aminotransferase: ZYRO0A01672g; aromatic amino acid aminotransferase I / 2-aminoadipate transaminase: ZYRO0C06028g; aspartate aminotransferase, cytoplasmic: ZYRO0B09350g; aspartate aminotransferase, mitochondrial: ZYRO0G03278g.

[Proline biosynthesis, glutamate => proline (module M00015, complete in this genome)]
(1) L-Glutamate => L-Glutamyl 5-phosphate. ATP + L-Glutamate <=> ADP + L-Glutamyl 5-phosphate (R00239, EC 2.7.2.11). Catalysed by glutamate 5-kinase: ZYRO0C13794g.
(2) L-Glutamyl 5-phosphate => L-Glutamate 5-semialdehyde. L-Glutamate 5-semialdehyde + Orthophosphate + NADP+ <=> L-Glutamyl 5-phosphate + NADPH + H+ (R03313, EC 1.2.1.41). Catalysed by glutamate-5-semialdehyde dehydrogenase: ZYRO0D05148g.
(3) L-Glutamate 5-semialdehyde => (S)-1-Pyrroline-5-carboxylate. L-Glutamate 5-semialdehyde <=> (S)-1-Pyrroline-5-carboxylate + H2O (R03314). Non-enzymatic.
(4) (S)-1-Pyrroline-5-carboxylate => L-Proline. L-Proline + NADP+ <=> (S)-1-Pyrroline-5-carboxylate + NADPH + H+ (R01251, EC 1.5.1.2). Catalysed by pyrroline-5-carboxylate reductase: ZYRO0D01782g.

[Arginine biosynthesis, ornithine => arginine (module M00844, complete in this genome)]
(1) Carbamoyl phosphate + L-Ornithine => L-Citrulline. Carbamoyl phosphate + L-Ornithine <=> Orthophosphate + L-Citrulline (R01398, EC 2.1.3.3). Catalysed by ornithine carbamoyltransferase: ZYRO0G15092g.
(2) L-Citrulline + L-Aspartate => N-(L-Arginino)succinate. ATP + L-Citrulline + L-Aspartate <=> AMP + Diphosphate + N-(L-Arginino)succinate (R01954, EC 6.3.4.5). Catalysed by argininosuccinate synthase: ZYRO0A05368g.
(3) N-(L-Arginino)succinate => L-Arginine + Fumarate. N-(L-Arginino)succinate <=> Fumarate + L-Arginine (R01086, EC 4.3.2.1). Catalysed by argininosuccinate lyase: ZYRO0G00748g.

[Cysteine biosynthesis, homocysteine + serine => cysteine (module M00338, complete in this genome)]
(1) L-Serine + L-Homocysteine => L-Cystathionine. L-Serine + L-Homocysteine <=> L-Cystathionine + H2O (R01290, EC 4.2.1.22). Catalysed by cystathionine beta-synthase: ZYRO0G07128g.
(2) L-Cystathionine => L-Cysteine. L-Cystathionine + H2O <=> L-Cysteine + Ammonia + 2-Oxobutanoate (R01001, EC 4.4.1.1). Catalysed by cystathionine gamma-lyase: ZYRO0D05742g.

[Formaldehyde assimilation, ribulose monophosphate pathway (module M00345, partly present)]
(1) D-Ribulose 5-phosphate + Formaldehyde <=> D-arabino-Hex-3-ulose 6-phosphate. Reaction R05338. No gene is listed for this step.
(2) D-arabino-Hex-3-ulose 6-phosphate <=> D-Fructose 6-phosphate. Reaction R05339. No gene is listed for this step.
(3) D-Fructose 6-phosphate <=> D-Fructose 1,6-bisphosphate. ATP + D-Fructose 6-phosphate <=> ADP + D-Fructose 1,6-bisphosphate (R00756, EC 2.7.1.11). Catalysed by 6-phosphofructokinase 1: ZYRO0B08140g, ZYRO0D09130g.
(4) D-Fructose 1,6-bisphosphate <=> D-Glyceraldehyde 3-phosphate. D-Fructose 1,6-bisphosphate <=> Glycerone phosphate + D-Glyceraldehyde 3-phosphate (R01068, EC 4.1.2.13). Catalysed by fructose-bisphosphate aldolase, class II: ZYRO0E06556g.

[Further reactions]
  L-Threonine => 2-Oxobutanoate. L-Threonine <=> 2-Oxobutanoate + Ammonia (R00996, EC 4.3.1.19). Catalysed by threonine dehydratase: ZYRO0B02772g; L-serine/L-threonine ammonia-lyase: ZYRO0F15774g, ZYRO0F18524g.
  L-Methionine => S-Adenosyl-L-methionine. Orthophosphate + Diphosphate + S-Adenosyl-L-methionine <=> ATP + L-Methionine + H2O (R00177, EC 2.5.1.6). Catalysed by S-adenosylmethionine synthetase: ZYRO0F17248g.
  L-Arginine => L-Ornithine + Urea. L-Arginine + H2O <=> L-Ornithine + Urea (R00551, EC 3.5.3.1). Catalysed by arginase: ZYRO0F10604g.
  O-Phospho-L-homoserine => L-Threonine. O-Phospho-L-homoserine + H2O <=> L-Threonine + Orthophosphate (R01466, EC 4.2.3.1). Catalysed by threonine synthase: ZYRO0D08602g.
  D-erythro-3-Methylmalate => 2-Oxobutanoate. 2-Oxobutanoate + CO2 + NADH + H+ <=> D-erythro-3-Methylmalate + NAD+ (R00994, EC 1.1.1.85). Catalysed by 3-isopropylmalate dehydrogenase: ZYRO0E04796g.
  L-Arogenate => L-Phenylalanine. L-Arogenate <=> L-Phenylalanine + H2O + CO2 (R00691, EC 4.2.1.51). Catalysed by prephenate dehydratase: ZYRO0C03036g.
  O-Acetyl-L-serine + Hydrogen sulfide => L-Cysteine. O-Acetyl-L-serine + Hydrogen sulfide <=> L-Cysteine + Acetate (R00897, EC 2.5.1.47). Catalysed by cysteine synthase: ZYRO0G11198g, ZYRO0G20834g; O-acetylhomoserine/O-acetylserine sulfhydrylase: ZYRO0G22198g.
  D-Ribose 5-phosphate => 5-Phospho-alpha-D-ribose 1-diphosphate. ATP + D-Ribose 5-phosphate <=> AMP + 5-Phospho-alpha-D-ribose 1-diphosphate (R01049, EC 2.7.6.1). Catalysed by ribose-phosphate pyrophosphokinase: ZYRO0B02266g, ZYRO0B03322g, ZYRO0B04818g, ZYRO0B13024g.
  Pyruvate => Oxaloacetate. ATP + Pyruvate + HCO3- <=> ADP + Orthophosphate + Oxaloacetate (R00344, EC 6.4.1.1). Catalysed by pyruvate carboxylase: ZYRO0C04818g.
  3-Methyl-2-oxobutanoic acid => alpha-Isopropylmalate. alpha-Isopropylmalate + CoA <=> Acetyl-CoA + 3-Methyl-2-oxobutanoic acid + H2O (R01213, EC 2.3.3.13). Catalysed by 2-isopropylmalate synthase: ZYRO0B09680g, ZYRO0C05324g.
  alpha-Isopropylmalate => (2R,3S)-3-Isopropylmalate. (2R,3S)-3-Isopropylmalate <=> alpha-Isopropylmalate (R10170, EC 4.2.1.33). Catalysed by 3-isopropylmalate dehydratase: ZYRO0G10076g.
  (2R,3S)-3-Isopropylmalate => 4-Methyl-2-oxopentanoate. (2R,3S)-3-Isopropylmalate + NAD+ <=> 4-Methyl-2-oxopentanoate + CO2 + NADH + H+ (R10052, EC 1.1.1.85). Catalysed by 3-isopropylmalate dehydrogenase: ZYRO0E04796g.
  L-Aspartate <=> Oxaloacetate. L-Aspartate + 2-Oxoglutarate <=> Oxaloacetate + L-Glutamate (R00355, EC 2.6.1.1). Catalysed by aspartate aminotransferase, cytoplasmic: ZYRO0B09350g; aspartate aminotransferase, mitochondrial: ZYRO0G03278g.
  L-Aspartate => L-Asparagine. ATP + L-Aspartate + L-Glutamine + H2O <=> AMP + Diphosphate + L-Asparagine + L-Glutamate (R00578, EC 6.3.5.4). Catalysed by asparagine synthase (glutamine-hydrolysing): ZYRO0B04136g.
  L-Glutamate => L-Glutamine. ATP + L-Glutamate + Ammonia <=> ADP + Orthophosphate + L-Glutamine (R00253, EC 6.3.1.2). Catalysed by glutamine synthetase: ZYRO0G17204g.
  L-Threonine <=> Glycine. L-Threonine <=> Glycine + Acetaldehyde (R00751, EC 4.1.2.48). Catalysed by threonine aldolase: ZYRO0F05500g.
  Glycine <=> L-Serine. 5,10-Methylenetetrahydrofolate + Glycine + H2O <=> Tetrahydrofolate + L-Serine (R00945, EC 2.1.2.1). Catalysed by glycine hydroxymethyltransferase: ZYRO0B09130g, ZYRO0F03146g.
  L-Serine => Pyruvate. L-Serine <=> Pyruvate + Ammonia (R00220, EC 4.3.1.17, 4.3.1.19). Catalysed by threonine dehydratase: ZYRO0B02772g; L-serine/L-threonine ammonia-lyase: ZYRO0F15774g, ZYRO0F18524g.
  L-2-Aminoadipate => L-2-Aminoadipate 6-semialdehyde. L-2-Aminoadipate 6-semialdehyde + NADP+ + AMP + Diphosphate <=> L-2-Aminoadipate + NADPH + H+ + ATP (R11679, EC 1.2.1.95). Catalysed by L-2-aminoadipate reductase: ZYRO0C16566g.
  2-Oxoglutarate <=> L-Glutamate. L-Alanine + 2-Oxoglutarate <=> Pyruvate + L-Glutamate (R00258, EC 2.6.1.2). Catalysed by alanine transaminase: ZYRO0C01628g.
  (S)-1-Pyrroline-5-carboxylate => L-Proline. L-Proline + NAD+ <=> (S)-1-Pyrroline-5-carboxylate + NADH + H+ (R01248, EC 1.5.1.2). Catalysed by pyrroline-5-carboxylate reductase: ZYRO0D01782g.
  O-Phospho-L-serine => L-Cysteine. O-Phospho-L-serine + Hydrogen sulfide <=> L-Cysteine + Orthophosphate (R07274, EC 2.5.1.47). Catalysed by cysteine synthase: ZYRO0G11198g, ZYRO0G20834g.
  L-Histidinol => L-Histidine. L-Histidinol + 2 NAD+ + H2O <=> L-Histidine + 2 NADH + 2 H+ (R01158, EC 1.1.1.23). Catalysed by phosphoribosyl-ATP pyrophosphohydrolase / phosphoribosyl-AMP cyclohydrolase / histidinol dehydrogenase: ZYRO0F17578g.
  L-Leucine <=> 4-Methyl-2-oxopentanoate. L-Leucine + 2-Oxoglutarate <=> 4-Methyl-2-oxopentanoate + L-Glutamate (R01090, EC 2.6.1.42). Catalysed by branched-chain amino acid aminotransferase: ZYRO0G00396g.

[Other genes on the map]
  ZYRO0B02596g: glutamate synthase (NADH) [K00264; EC 1.4.1.14]

[Modules complete in this genome]
  Valine/isoleucine biosynthesis, pyruvate => valine / 2-oxobutanoate => isoleucine (M00019)
  Serine biosynthesis, glycerate-3P => serine (M00020)
  Shikimate pathway, phosphoenolpyruvate + erythrose-4P => chorismate (M00022)
  Tryptophan biosynthesis, chorismate => tryptophan (M00023)
  Phenylalanine biosynthesis, chorismate => phenylpyruvate => phenylalanine (M00024)
  Tyrosine biosynthesis, chorismate => HPP => tyrosine (M00025)
  Histidine biosynthesis, PRPP => histidine (M00026)
  Ornithine biosynthesis, glutamate => ornithine (M00028)
  Lysine biosynthesis, AAA pathway, 2-oxoglutarate => 2-aminoadipate => lysine (M00030)
  Cysteine biosynthesis, homocysteine + serine => cysteine (M00338)
  Citrate cycle, first carbon oxidation, oxaloacetate => 2-oxoglutarate (M00010)
  Glycolysis, core module involving three-carbon compounds (M00002)
  PRPP biosynthesis, ribose-5P => PRPP (M00005)
  Lysine biosynthesis, 2-oxoglutarate => 2-oxoadipate (M00433)
  Pentose phosphate pathway, non-oxidative phase, fructose-6P => ribose-5P (M00007)
  Proline biosynthesis, glutamate => proline (M00015)
  Methionine biosynthesis, aspartate => homoserine => methionine (M00017)
  Threonine biosynthesis, aspartate => homoserine => threonine (M00018)
  Isoleucine biosynthesis, threonine => 2-oxobutanoate => isoleucine (M00570)
  Leucine biosynthesis, 2-oxoisovalerate => 2-oxoisocaproate (M00432)
  Arginine biosynthesis, ornithine => arginine (M00844)
